One subsystem of SRR22360828_bin.6 (ParkinsonLab/Chicken_microbiome), a genome-scale metabolic model of an organism or community that the file does not name: 53 reactions and 3 genes.

reaction | equation | compartment | EC | gene rule | PMID
Succinyl-CoA:acetyl-CoA C-acyltransferase | CoA + 3-Oxoadipyl-CoA -> Acetyl-CoA + Succinyl-CoA | cytosol | 2.3.1.9, 2.3.1.16 | k141_37935_1265_81 | -
acetyl-CoA:propanoyl-CoA 2-C-acetyltransferase | Acetyl-CoA + Propionyl-CoA <-> CoA + 2-Methylacetoacetyl-CoA | cytosol | 2.3.1.9, 2.3.1.16 | k141_37935_1265_78 | -
butanoyl-CoA:acetyl-CoA C-butanoyltransferase | Acetyl-CoA + Butyryl-CoA <-> CoA + 3-Oxohexanoyl-CoA | cytosol | 2.3.1.9, 2.3.1.16 | k141_37935_1265_78 | -
Octanoyl-CoA:acetyl-CoA C-acyltransferase | Acetyl-CoA + Octanoyl-CoA <-> CoA + 3-Oxodecanoyl-CoA | cytosol | 2.3.1.9, 2.3.1.16 | k141_37935_1265_78 | -
myristoyl-CoA:acetylCoA C-myristoyltransferase | Acetyl-CoA + Myristoyl-CoA <-> CoA + 3-Oxopalmitoyl-CoA | cytosol | 2.3.1.9, 2.3.1.16 | k141_37935_1265_78 | -
Decanoyl-CoA:acetyl-CoA C-acyltransferase | Acetyl-CoA + Decanoyl-CoA <-> CoA + 3-Oxododecanoyl-CoA | cytosol | 2.3.1.9, 2.3.1.16 | k141_37935_1265_78 | -
Hexanoyl-CoA:acetyl-CoA C-acyltransferase | Acetyl-CoA + Hexanoyl-CoA <-> CoA + 3-Oxooctanoyl-CoA | cytosol | 2.3.1.9, 2.3.1.16 | k141_37935_1265_78 | -
rxn03796 | CoA + Benzoyl acetyl-CoA <-> H+ + Acetyl-CoA + Benzoyl-CoA | cytosol | 2.3.1.9, 2.3.1.16 | k141_37935_1265_78 | -
Acyl-CoA:acetyl-CoA C-acyltransferase | Acetyl-CoA + Acyl-CoA <-> CoA + 3-Oxoacyl-CoA | cytosol | 2.3.1.9, 2.3.1.16 | k141_37935_1265_78 | -
Lauroyl-CoA:acetyl-CoA C-acyltransferase | Acetyl-CoA + Lauroyl-CoA <-> CoA + 3-Oxotetradecanoyl-CoA | cytosol | 2.3.1.9, 2.3.1.16 | k141_37935_1265_78 | -
rxn07681 | Acetyl-CoA + OPC6-CoA <-> CoA + 3-Oxo-OPC8-CoA | cytosol | 2.3.1.9, 2.3.1.16 | k141_37935_1265_78 | -
rxn07685 | Acetyl-CoA + OPC4-CoA <-> CoA + 3-Oxo-OPC6-CoA | cytosol | 2.3.1.9, 2.3.1.16 | k141_37935_1265_78 | -
rxn07689 | Acetyl-CoA + (+)-7-Isojasmonic acid CoA <-> CoA + 3-Oxo-OPC4-CoA | cytosol | 2.3.1.9, 2.3.1.16 | k141_37935_1265_78 | -
rxn07727 | Acetyl-CoA + (4Z,7Z,10Z,13Z,16Z,19Z)-Docosahexaenoyl-CoA <-> CoA + (6Z,9Z,12Z,15Z,18Z,21Z)-3-Oxotetracosahexa-6,9,12,15,18,21-enoyl-CoA | cytosol | 2.3.1.9, 2.3.1.16 | k141_37935_1265_78 | -
rxn07743 | Acetyl-CoA + (4Z,7Z,10Z,13Z,16Z)-Docosapentaenoyl-CoA <-> CoA + (6Z,9Z,12Z,15Z,18Z)-3-Oxotetracosapenta-6,9,12,15,18-enoyl-CoA | cytosol | 2.3.1.9, 2.3.1.16 | k141_37935_1265_78 | -
7-methyl-3-oxo-6-octenoyl-CoA:acetyl-CoA C-acyltransferase | CoA + 7-Methyl-3-oxo-6-octenoyl-CoA <-> Acetyl-CoA + 5-Methylhex-4-enoyl-CoA | cytosol | 2.3.1.9, 2.3.1.16 | k141_37935_1265_78 | -
3-methylcrotonyl-CoA:acetyl-CoA C-acyltransferase | CoA + 5-Methyl-3-oxo-4-hexenoyl-CoA <-> H+ + Acetyl-CoA + Dimethylacryloyl-CoA | cytosol | 2.3.1.9, 2.3.1.16 | k141_37935_1265_78 | -
Butanoate:CoA ligase (AMP-forming) | ATP + CoA + Butyrate -> PPi + H+ + AMP + Butyryl-CoA | cytosol | 6.2.1.3 | - | -
Palmitate:CoA ligase (AMP-forming) | ATP + CoA + Palmitate -> PPi + H+ + AMP + Palmitoyl-CoA | cytosol | 6.2.1.3 | - | -
acetyl-CoA C-acyltransferase, putative / 3-ketoacyl-CoA thiolase, putative | CoA + 3alpha,7alpha-Dihydroxy-5beta-24-oxocholestanoyl-CoA -> Propionyl-CoA + Chenodeoxyglycocholoyl-CoA | cytosol | 2.3.1.9, 2.3.1.16 | k141_37935_1265_78 | -
(S)-3-hydroxyacyl-CoA:NAD+ oxidoreductase | H+ + NADH + 3-Oxoadipyl-CoA -> NAD + (3S)-3-Hydroxyadipyl-CoA | cytosol | 1.1.1.157 | k141_72693_671_3 | -
FACOAL140(ISO) | ATP + CoA + fa1 -> PPi + AMP + fa1coa | cytosol | 6.2.1.3 | - | -
FACOAL150(anteiso) | ATP + CoA + fa4 -> PPi + AMP + fa4coa | cytosol | 6.2.1.3 | - | -
FACOAL150(ISO) | ATP + CoA + fa3 -> PPi + AMP + fa3coa | cytosol | 6.2.1.3 | - | -
FACOAL160(ISO) | ATP + CoA + fa6 -> PPi + AMP + fa6coa | cytosol | 6.2.1.3 | - | -
FACOAL170(anteiso) | ATP + CoA + fa12 -> PPi + AMP + fa12coa | cytosol | 6.2.1.3 | - | -
FACOAL170(ISO) | ATP + CoA + fa11 -> PPi + AMP + fa11coa | cytosol | 6.2.1.3 | - | -
acyl-coenzyme A ligase | ATP + CoA + Myristic acid -> PPi + H+ + AMP + Myristoyl-CoA | cytosol | 6.2.1.3 | - | -
fatty-acid-CoA ligase (decanoate transport via vectoral Co-A coupling) | ATP [cytosol] + CoA [cytosol] + H+ [extracellular space] + Decanoate [extracellular space] -> PPi [cytosol] + 2 H+ [cytosol] + AMP [cytosol] + Decanoyl-CoA [cytosol] | several | 6.2.1.3 | - | -
fatty-acid-CoA ligase (dodecanoate transport via vectoral Co-A coupling) | ATP [cytosol] + CoA [cytosol] + H+ [extracellular space] + ddca [extracellular space] -> PPi [cytosol] + 2 H+ [cytosol] + AMP [cytosol] + Lauroyl-CoA [cytosol] | several | 6.2.1.3 | - | -
fatty-acid-CoA ligase (tetradecanoate transport via vectoral Co-A coupling) | ATP [cytosol] + CoA [cytosol] + H+ [extracellular space] + Myristic acid [extracellular space] -> PPi [cytosol] + 2 H+ [cytosol] + AMP [cytosol] + Myristoyl-CoA [cytosol] | several | 6.2.1.3 | - | -
fatty-acid-CoA ligase (tetradecenoate transport via vectoral Co-A coupling) | ATP [cytosol] + CoA [cytosol] + H+ [extracellular space] + tetradecenoate [extracellular space] -> PPi [cytosol] + H+ [cytosol] + AMP [cytosol] + Tetradecenoyl-CoA [cytosol] | several | 6.2.1.3 | - | -
fatty-acid-CoA ligase (hexadecanoate transport via vectoral Co-A coupling) | ATP [cytosol] + CoA [cytosol] + H+ [extracellular space] + Palmitate [extracellular space] -> PPi [cytosol] + 2 H+ [cytosol] + AMP [cytosol] + Palmitoyl-CoA [cytosol] | several | 6.2.1.3 | - | -
fatty-acid-CoA ligase (hexadecenoate transport via vectoral Co-A coupling) | ATP [cytosol] + CoA [cytosol] + H+ [extracellular space] + hexadecenoate [extracellular space] -> PPi [cytosol] + H+ [cytosol] + AMP [cytosol] + Hexadecenoyl-CoA [cytosol] | several | 6.2.1.3 | - | -
fatty-acid-CoA ligase (octadecanoate transport via vectoral Co-A coupling) | ATP [cytosol] + CoA [cytosol] + H+ [extracellular space] + ocdca [extracellular space] -> PPi [cytosol] + 2 H+ [cytosol] + AMP [cytosol] + strcoa [cytosol] | several | 6.2.1.3 | - | -
fatty-acid-CoA ligase (octadecenoate transport via vectoral Co-A coupling) | ATP [cytosol] + CoA [cytosol] + H+ [extracellular space] + octadecenoate [extracellular space] -> PPi [cytosol] + H+ [cytosol] + AMP [cytosol] + Octadecenoyl-CoA [cytosol] | several | 6.2.1.3 | - | -
fatty-acid-CoA ligase (hexanoate transport via vectoral Co-A coupling) | ATP [cytosol] + CoA [cytosol] + H+ [extracellular space] + Hexanoate [extracellular space] -> PPi [cytosol] + 2 H+ [cytosol] + AMP [cytosol] + Hexanoyl-CoA [cytosol] | several | 6.2.1.3 | - | -
fatty-acid-CoA ligase (octanoate transport via vectoral Co-A coupling) | ATP [cytosol] + CoA [cytosol] + H+ [extracellular space] + octanoate [extracellular space] -> PPi [cytosol] + 2 H+ [cytosol] + AMP [cytosol] + Octanoyl-CoA [cytosol] | several | 6.2.1.3 | - | -
3-ketoacyl-CoA thiolase | CoA + 3-Oxostearoyl-CoA -> H+ + Acetyl-CoA + Palmitoyl-CoA | cytosol | 2.3.1.9, 2.3.1.16 | k141_37935_1265_78 | -
octanoyl-CoA ligase | ATP + CoA + octanoate -> PPi + H+ + AMP + Octanoyl-CoA | cytosol | 6.2.1.3 | - | -
fatty-acid--CoA ligase (octadecynoate) | ATP + CoA + octadecynoate -> PPi + AMP + Octadecynoyl-CoA | cytosol | 6.2.1.3 | - | -
acyl-coenzyme A ligase | ATP + CoA + ocdca -> PPi + H+ + AMP + strcoa | cytosol | 6.2.1.3 | - | -
acyl-coenzyme A ligase | ATP + CoA + ddca -> PPi + H+ + AMP + Lauroyl-CoA | cytosol | 6.2.1.3 | - | -
fatty-acid--CoA ligase (decanoate), peroxisomal | ATP + CoA + Decanoate -> PPi + H+ + AMP + Decanoyl-CoA | cytosol | 6.2.1.3 | - | -
fatty-acid--CoA ligase (Iso-C16:1) | ATP + CoA + Fatty acid (Iso-C16:1) <-> PPi + H+ + AMP + Iso-C16:1 CoA | cytosol | 6.2.1.3 | - | -
fatty-acid--CoA ligase (anteiso-C17:1) | ATP + CoA + Fatty acid (Anteiso-C17:1) <-> PPi + H+ + AMP + Anteiso-C17:1 CoA | cytosol | 6.2.1.3 | - | -
fatty-acid--CoA ligase (Iso-C17:1) | ATP + CoA + Fatty acid (Iso-C17:1) <-> PPi + H+ + AMP + Iso-C17:1 CoA | cytosol | 6.2.1.3 | - | -
fatty-acid--CoA ligase (Iso-C14:0) | ATP + CoA + fa1 -> PPi + AMP + Iso-C14:0 CoA | cytosol | 6.2.1.3 | - | -
fatty-acid--CoA ligase (anteiso-C15:0) | ATP + CoA + fa4 -> PPi + AMP + Anteiso-C15:0 CoA | cytosol | 6.2.1.3 | - | -
fatty-acid--CoA ligase (Iso-C15:0) | ATP + CoA + fa3 -> PPi + AMP + Iso-C15:0 CoA | cytosol | 6.2.1.3 | - | -
fatty-acid--CoA ligase (Iso-C16:0) | ATP + CoA + fa6 -> PPi + AMP + Iso-C16:0 CoA | cytosol | 6.2.1.3 | - | -
fatty-acid--CoA ligase (Iso-C17:0) | ATP + CoA + fa11 -> PPi + AMP + Iso-C17:0 CoA | cytosol | 6.2.1.3 | - | -
acyl coa transferase (c18:1(c9)) | ATP + CoA + Oleate -> PPi + H+ + AMP + cis-octadec-9-enoyl-coa | cytosol | 6.2.1.3 | - | -

Genes: k141_37935_1265_81, k141_37935_1265_78, k141_72693_671_3

Subsystem: fatty acid salvage